SRR9206047.asm1 (Gibbons-Lab/2021_microbiome_course_data), a genome-scale metabolic model of an organism or community that the file does not name: subsystems with one or two reactions
The model file names no subsystems; reactions are grouped by the subsystem or pathway that their identifiers have in BiGG, VMH, KEGG or MetaCyc, so a group may be only a fragment of its pathway.

Alternate Carbon
- H+ + L-Lactaldehyde + NADPH ⇌ 1,3-Propanediol + NADP+ in the cytosol. 1,3-propanediol dehydrogenase, encoded by k141_16_50.

Pantothenate and CoA biosynthesis
- 2-Dehydropantoate ⇌ 3-Methyl-2-oxobutanoate + Formaldehyde in the cytosol. 2-dehydropantoate formaldehyde-lyase (3-methyl-2-oxobutanoate-forming) (EC 2.1.2.11, 4.1.2.12), encoded by k141_136_110.
- Beta-Alanine + ATP + (R)-Pantoate → AMP + H+ + (R)-Pantothenate + Diphosphate in the cytosol. Pantoate---beta-alanine ligase (EC 6.3.2.1), encoded by k141_181_218.

Ubiquinone and other terpenoid-quinone biosynthesis
- 2-Oxoglutarate + H+ + Isochorismate ⇌ 2-Succinyl-6-hydroxy-2,4-cyclohexadiene-1-carboxylate + CO2 + Pyruvate in the cytosol. 2 succinyl 6 hydroxy 2 4 cyclohexadiene 1 carboxylate synthase (EC 2.2.1.9, 2.5.1.64, 4.1.1.71, 4.1.3.-, 4.2.99.20), encoded by k141_159_21.
- All-trans-Heptaprenyl diphosphate + Isopentenyl diphosphate → All-trans-Octaprenyl diphosphate + Diphosphate in the cytosol. R05611, encoded by k141_35_6.

Benzoate degradation
- CoA + 3-Oxoadipyl-CoA → Acetyl-CoA + Succinyl-CoA in the cytosol. 3-oxoadipyl-CoA thiolase (EC 2.3.1.16, 2.3.1.174), no gene assigned.
- 4-Carboxymuconolactone + H+ → 5-Oxo-4,5-dihydrofuran-2-acetate + CO2 in the cytosol. 4 carboxymuconolactone decarboxylase (EC 4.1.1.44), encoded by k141_68_117.

Alternate Carbon, Butanediol Metabolism
- R Acetoin + CoA + NAD+ → Acetaldehyde + Acetyl-CoA + H+ + NADH in the cytosol. Acetoin dehydrogenase, encoded by k141_123_72 and k141_33_30.

aminophosphonate metabolism
- 2-Aminoethylphosphonate + Pyruvate → Phosphonoacetaldehyde + L-Alanine + H+ in the cytosol. 2 aminoethylphosphonate pyruvate transaminase (EC 2.6.1.37), encoded by k141_19_6.
- Phosphonoacetaldehyde + H2O → Acetaldehyde + Phosphate in the cytosol. Phosphonoacetaldehyde hydrolase (EC 3.11.1.1), encoded by k141_176_292.

Coenzymes and prosthetic groups
- 5-amino-1-(5-phospho-D-ribosyl)imidazole + H2O → 4-Amino-5-hydroxymethyl-2-methylpyrimidine + Glycolaldehyde + 0.5 O2 + Phosphate in the cytosol. 4 amino 5 hydroxymethyl 2 methylpyrimidine synthetase, encoded by k141_136_161.
- Dethiobiotin + 2 Sulfur → Biotin + Hydrogen sulfide in the cytosol. Biotin synthase (EC 2.8.1.6), encoded by k141_68_68.

Amino acid metabolism: Cysteine and Methionine metabolism
- O Acetyl L homoserine + Hydrogen sulfide → Acetate + L-Homocysteine + H+ in the cytosol. O-aceytlhomoserine thiol lyase, encoded by k141_85_22.

Purine metabolism (De novo)
- 5-amino-1-(5-phospho-D-ribosyl)imidazole + ATP + CO2 + H2O → 5-amino-1-(5-phospho-D-ribosyl)imidazole-4-carboxylate + ADP + 2 H+ + Phosphate in the cytosol. Phosphoribosylaminoimidazole carboxylase  ATP dependent, encoded by k141_25_3.
- ATP + Glycine + 5-Phospho-beta-D-ribosylamine ⇌ ADP + N1-(5-Phospho-D-ribosyl)glycinamide + H+ + Phosphate in the cytosol. Phosphoribosylamine---glycine ligase (EC 6.3.4.13), encoded by k141_43_4.

IMP Biosynthesis
- 5-amino-1-(5-phospho-D-ribosyl)imidazole + CO2 ⇌ 5-amino-1-(5-phospho-D-ribosyl)imidazole-4-carboxylate + H+ in the cytosol. Phosphoribosylaminoimidazole carboxylase (EC 4.1.1.21), encoded by k141_25_3 or (k141_136_104 and k141_25_3).

Glycerolipid metabolism
- D-Glyceraldehyde + H+ + NADPH ⇌ Glycerol + NADP+ in the cytosol. Alcohol dehydrogenase  glycerol  NADP (EC 1.1.1.2, 1.1.1.21, 1.1.1.372, 1.1.1.72), encoded by k141_130_22 or k141_68_128.

beta-Alanine metabolism
- L-Carnosine + H2O → Beta-Alanine + L-Histidine in the cytosol. Nalpha-(beta-alanyl)-L-histidine hydrolase IR, encoded by k141_117_12 or k141_17_41.
- Beta-Alanine + Pyruvate ⇌ L-Alanine + Malonate semialdehyde in the cytosol. B alanine pyruvate aminotransferase (EC 2.6.1.18), encoded by k141_68_68.

Alanine, aspartate and glutamate metabolism
- L-Aspartate + H+ → L-Alanine + CO2 in the cytosol. Aspartate 4-decarboxylase (EC 4.1.1.12), encoded by k141_136_73.

Cell Envelope Biosynthesis, Cellulose Metabolism
- Cellobiose + H2O → 2 D-Glucose in the periplasm. Beta glucosidase  periplasmic, encoded by k141_126_67.

ROS Detoxification
- 2 Hydrogen peroxide → 2 H2O + O2 in the cytosol. Catalase (EC 1.11.1.21, 1.11.1.6), encoded by k141_176_11.
- 2 H+ + 2 Superoxide anion → Hydrogen peroxide + O2 in the cytosol. Superoxide dismutase (EC 1.15.1.1), encoded by k141_136_156.

Other function
- Choline + FAD → Betaine aldehyde + FADH2 in the cytosol. Choline dehydrogenase  FAD dependent (EC 1.1.99.1), encoded by k141_130_22.

Alternate Carbon and Nitrogen source, D Amino acids Metabolism
- FAD + H2O + D-Methionine → 2-keto-4-methylthiobutyrate + FADH2 + Ammonium in the cytosol. D Amino acid dehydrogenase  D met, no gene assigned.

Pyrimidine Biosynthesis
- NADH + Orotate + H+ → (S)-Dihydroorotate + NAD+ in the cytosol. Dihydoorotic acid dehydrogenase (EC 1.3.1.14), encoded by k141_74_124.

Alternate Carbon, Ascorbate and Aldarate Metabolism
- 2,5-diketo-D-gluconate + H+ + NADPH → 2-Dehydro-D-gluconate + NADP+ in the cytosol. 2 5 diketo D gluconate reductase, encoded by k141_68_128.
- 2 5 Dioxopentanoate + H2O + NADP+ ⇌ 2-Oxoglutarate + 2 H+ + NADPH in the cytosol. Ketoglutarate semialdehyde dehydrogenase, no gene assigned.

Pyrimidine catabolism
- 5,6-dihydrouracil + NADP+ ⇌ H+ + NADPH + Uracil in the cytosol. Dihydrouracil dehydrogenase (NADP) (EC 1.3.1.2), encoded by k141_74_124 or (k141_181_216 and k141_74_124).

Methionine Salvage
- 2,3-diketo-5-methylthio-1-phosphopentane + H2O → 1,2-Dihydroxy-5-(methylthio)pent-1-en-3-one + Phosphate in the cytosol. Enolase-phosphatase E1 (EC 3.1.3.77), no gene assigned.

Methane metabolism
- Formate + NAD+ → CO2 + NADH in the cytosol. Formate dehydrogenase (EC 1.2.1.2), encoded by k141_120_140 or k141_66_124.

Phosphate and sulfur
- Flavin mononucleotide reduced C17H21N4O9P + O2 + Taurine → Aminoacetaldehyde C2H5NO + FMN C17H19N4O9P + H2O + H+ + Sulfite in the cytosol. FMN dependent monooxygenase  taurine, no gene assigned.

Photosynthesis
- 2 Reduced ferredoxin + H+ + NADP+ ⇌ 2 Oxidized ferredoxin + NADPH in the cytosol. Ferredoxin---NADP+ reductase (EC 1.18.1.2), encoded by k141_16_31.
- H+ + NADPH + 0.5 O2 → H2O + NADP+ in the cytosol. Mehler reaction (EC 1.6.3.2), encoded by k141_185_12.

Cholesterol metabolism
- Farnesyl diphosphate + Isopentenyl diphosphate → Geranylgeranyl diphosphate + Diphosphate in the cytosol. Farnesyltranstransferase (EC 2.5.1.29), encoded by k141_168_26 or k141_176_225 or k141_35_6.

Lysine degradation
- Glutaryl-CoA mitochondria ⇌ Crotonoyl-CoA + CO2 + H+ in the cytosol. GCDH, no gene assigned.

Glucan Metabolism
- Beta-1,3/1,4-glucan (Barley, n=4, Glc beta1->3,4 Glc) + 3 H2O → 4 D-Glucose in the cytosol. Glucan hydrolysis by beta-1,4- and beta-1,3 glucosidase, encoded by k141_120_170 or k141_151_66 or k141_173_114.
- Beta-1,3/1,4-glucan (Barley, n=6, Glc beta1->3,4 Glc) + 5 H2O → 6 D-Glucose in the cytosol. Glucan hydrolysis by beta-1,4- and beta-1,3 glucosidase, encoded by k141_120_170 or k141_151_66 or k141_173_114.

Photorespiration/Glyoxylate Degredation
- Glyoxylate + H+ + NADH + Ammonium → Glycine + H2O + NAD+ in the cytosol. Gylcine dehydrogenase (deamidating), encoded by k141_50_43.

Calvin cycle/Pentose phosphate pathway
- (R)-S-Lactoylglutathione ⇌ Reduced glutathione + Methylglyoxal in the cytosol. Glyoxalase I; Ni-dependent (EC 4.4.1.5), encoded by k141_50_69.

Glutathione metabolism
- 2 Reduced glutathione + Hydrogen peroxide → Oxidized glutathione + 2 H2O in the cytosol. Glutathione peridoxase (EC 1.11.1.9), encoded by k141_132_14 or k141_151_53.

Hydrogen production
- H+ + NADPH ⇌ Hydrogen + NADP+ in the cytosol. Bidirectional [NiFe] Hydrogenase (EC 1.12.1.3, 1.12.1.5), encoded by k141_120_140 and k141_120_142.

Nitrite metabolism
- 2 H+ + Hydroxylamine + NADH ⇌ H2O + NAD+ + Ammonium in the cytosol. Hydroxylamine reductase (EC 1.7.1.10, 1.7.99.1), encoded by k141_136_121.
- Nitrate + Reduced thioredoxin → H2O + Nitrite + Oxidized thioredoxin in the cytosol. NTRARz, encoded by k141_151_53.

Teichoic acid biosynthesis
- All trans Hexaprenyl diphosphate + Isopentenyl diphosphate → All-trans-Heptaprenyl diphosphate + Diphosphate in the cytosol. Trans-hexaprenyltranstransferase (EC 2.5.1.-), encoded by k141_35_6.

Tyrosine metabolism
- 2-Hydroxyhepta-2-4-dienedioate ⇌ 2-Oxohept-3-ene-1,7-dioate in the cytosol. 2-hydroxyhepta-2,4-diene-1,7-dioate isomerase, encoded by k141_81_71.
- 2-Oxohept-3-ene-1,7-dioate + H2O → 2,4-Dihydroxyhept-2-enedioate in the cytosol. 2-oxo-hept-3-ene-1,7-dioate hydratase (EC 4.2.1.-), no gene assigned.

Sulfite metabolism
- Mercaptopyruvate + Sulfite → Pyruvate + Thiosulfate in the cytosol. 3-Mercaptopyruvate:Cyanide Sulfurtransferase, no gene assigned.

Aromatic Compounds Degradation, Toluene Pathway
- 4-Hydroxy-2-oxohexanoic acid → Propanal + Pyruvate in the cytosol. 4-hydroxy-2-oxopentanoate aldolase(p-xylene) (EC 4.1.2.n4, 4.1.3.39, 4.1.3.43), no gene assigned.

Citrate cycle (TCA cycle)
- Isocitrate + NAD+ ⇌ 2-Oxoglutarate + CO2 + NADH in the cytosol. Isocitrate dehydrogenase (NAD) (EC 1.1.1.286, 1.1.1.41), encoded by k141_176_237.

Fatty acid elongation
- Acetyl-CoA + 20 H+ + 7 Malonyl CoA + 14 NADPH → 7 CO2 + 8 CoA + 6 H2O + Hexadecanoate (n-C16:0) + 14 NADP+ in the cytosol. B-ketoacyl synthetase (palmitate, n-C16:0) (EC 2.3.1.41, 2.3.1.85), encoded by (k141_173_60 and k141_81_118) or (k141_130_26 and k141_173_60 and k141_74_442) or (k141_130_26 and k141_157_133 and k141_173_60 and k141_74_442 and k141_81_118).

Channel-type facilitator
- H+ [extracellular space] + Potassium [cytosol] → H+ [cytosol] + Potassium [extracellular space]. Potassium transport out via proton antiport, encoded by k141_164_6.
- Zinc [extracellular space] → Zinc [cytosol]. Cation Diffusion Facilitator (Cdf) Tcdb:2.A.4.2.3, encoded by k141_173_2 or k141_181_30 or k141_26_19.

L-alpha-aminoadipic acid (L-AAA) biosynthesis
- 2-Oxoglutarate + L-Lysine ⇌ L 2 Aminoadipate 6 semialdehyde + L-Glutamate in the cytosol. R00457, no gene assigned.

Laminarine Metabolism
- H2O + Laminaribiose → 2 D-Glucose in the cytosol. Laminaribiase, encoded by k141_120_170 or k141_173_114.

Membrane Metabolism
- ATP + (R)-3-Hydroxybutanoate + 2 L-Lysine + 2 NADP+ + 3.5 O2 + Octanoyl-CoA (n-C8:0CoA) + Salicylate + L-Serine → ADP + Carboxymycobactin T (R=8 carbon, final carbon is carboxyl group) + CO2 + CoA + 5 H2O + 2 H+ + 2 NADPH + Phosphate in the cytosol. MCBTS3, encoded by k141_74_442.

Cofactor and Prosthetic Group Biosynthesis, Terpenoid backbone biosynthesis
- 2-C-methyl-D-erythritol 4-phosphate + CTP + H+ → 4-(cytidine 5'-diphospho)-2-C-methyl-D-erythritol + Diphosphate in the cytosol. 2-C-methyl-D-erythritol 4-phosphate cytidylyltransferase, encoded by k141_81_33.

Cell Wall/Membrane/Envelope Metabolism
- H2O + 1D-myo-Inositol 1-phosphate → Myo-Inositol + Phosphate in the cytosol. Myo-inositol 1-phosphatase, encoded by k141_39_13.
- Phosphoenolpyruvate + UDP-N-acetyl-D-glucosamine → Phosphate + UDP-N-acetyl-3-O-(1-carboxyvinyl)-D-glucosamine in the cytosol. UDP-N-acetylglucosamine 1-carboxyvinyltransferase, encoded by k141_176_46.

Cofactor biosynthesis: Folate biosynthesis
- 2 H+ + 5,10-Methylenetetrahydrofolate + NADPH → 5-Methyltetrahydrofolate + NADP+ in the cytosol. 5, 10 methylenetetrahydrofolate reductase NADPH (EC 1.5.1.20), encoded by k141_120_85 or k141_121_4.

Respiratory chain
- 3 H+ [cytosol] + Menaquinone 6 [cytosol] + NADPH [cytosol] → 2 H+ [extracellular space] + Menaquinol 6 [cytosol] + NADP+ [cytosol]. NDH 1, encoded by k141_120_141 and k141_164_10 and k141_164_12 and k141_164_13 and k141_164_4 and k141_164_6.

Other
- H+ + Ammonia ⇌ Ammonium in the cytosol. Ammomnium proton dissociation, spontaneous (no gene).

Biomass and maintenance functions
- ATP + H2O → ADP + H+ + Phosphate in the cytosol. Nucleoside-triphosphatase (ATP) (EC 3.6.1.15, 3.6.1.3, 3.6.1.5, 3.6.1.8, 3.6.3.1, 3.6.3.10, 3.6.3.11, 3.6.3.12, 3.6.3.14, 3.6.3.15, 3.6.3.16, 3.6.3.17, 3.6.3.18, 3.6.3.19, 3.6.3.2, 3.6.3.20, 3.6.3.21, 3.6.3.22, 3.6.3.23, 3.6.3.24, 3.6.3.25, 3.6.3.26, 3.6.3.27, 3.6.3.28, 3.6.3.29, 3.6.3.3, 3.6.3.30, 3.6.3.31, 3.6.3.32, 3.6.3.33, 3.6.3.34, 3.6.3.35, 3.6.3.36, 3.6.3.37, 3.6.3.38, 3.6.3.39, 3.6.3.4, 3.6.3.40, 3.6.3.41, 3.6.3.42, 3.6.3.43, 3.6.3.44, 3.6.3.46, 3.6.3.47, 3.6.3.48, 3.6.3.49, 3.6.3.5, 3.6.3.50, 3.6.3.51, 3.6.3.52, 3.6.3.53, 3.6.3.54, 3.6.3.6, 3.6.3.7, 3.6.3.8, 3.6.3.9, 3.6.4.1, 3.6.4.10, 3.6.4.11, 3.6.4.12, 3.6.4.13, 3.6.4.2, 3.6.4.3, 3.6.4.4, 3.6.4.5, 3.6.4.6, 3.6.4.7, 3.6.4.8, 3.6.4.9), encoded by k141_157_56 or k141_85_109.
- ATP + H2O → ADP + H+ + Phosphate in the cytosol. ATP maintenance requirement (EC 3.6.1.15, 3.6.1.3, 3.6.1.5), no gene assigned.

Aromatic Acid Breakdown
- 5-Carboxy-2-oxohept-3-enedioate + H+ → 2-Hydroxyhepta-2-4-dienedioate + CO2 in the cytosol. OPET decarboxylase, encoded by k141_81_71.

Gluconeogenesis
- H+ + Lipoamide + Pyruvate → S-Acetyldihydrolipoamide + CO2 in the cytosol. Pyruvate dehydrogenase (lipoamide) (EC 1.2.4.1), encoded by k141_33_29.
- S-Acetyldihydrolipoamide + CoA ⇌ Acetyl-CoA + Dihydrolipoamide in the cytosol. Pyruvate dehydrogenase (dihydrolipoamide) reversible (EC 2.3.1.12, 2.3.1.168), encoded by k141_33_29.

Vitamin B6 metabolism
- Pyridoxamine + Pyruvate ⇌ L-Alanine + Pyridoxal in the cytosol. Pyridoxamine-pyruvic transaminase, no gene assigned.
- O2 + Pyridoxine → Hydrogen peroxide + Pyridoxal in the cytosol. Pyridoxine oxidase (EC 1.1.3.12, 1.4.3.5), encoded by k141_50_66.

Phenylalanine metabolism
- H2O + O2 + Phenethylamine → Hydrogen peroxide + Ammonium + Phenylacetaldehyde in the cytosol. Phenethylamine oxidase (EC 1.4.3.21, 1.4.3.22, 1.4.3.4, 1.4.3.6), no gene assigned.

Aromatic Compounds Degradation, Phenylacetyl CoA Catabolom
- H2O + Phenethylamine + Pyrroloquinoline-quinone → Ammonium + Phenylacetaldehyde + Reduced pyrroloquinoline-quinone in the periplasm. Phenethylamine pqq  oxidoreductase  deaminating, no gene assigned.

Inorganic polyphosphates metabolism
- 47 GDP + Polyphosphate 50 → 47 GTP + Inorganic triphosphate in the cytosol. Polyphosphate utilization  GDP dependent, encoded by k141_99_5.
- 47 ATP + Inorganic triphosphate ⇌ 47 ADP + Polyphosphate 50 in the cytosol. Polyphosphate kinase  PolyP synthesis, encoded by k141_99_5.

CoA Biosynthesis
- D-4'-Phosphopantothenate + ATP + L-Cysteine → N-((R)-4-Phosphopantothenoyl)-L-cysteine + AMP + H+ + Diphosphate in the cytosol. 4'-Phosphopantothenate:L-cysteine ligase (EC 6.3.2.5), encoded by k141_68_149.

Translation
- Alpha-D-Ribose 5-phosphate + Uracil → H2O + Pseudouridine 5 phosphate in the cytosol. Pseudouridylate synthase, encoded by k141_168_40.

Pyridoxine Metabolism
- 2 Hydrogen peroxide + Pyridoxamine → 2 H2O + Ammonium + 0.5 O2 + Pyridoxal in the cytosol. Pyridoxal oxidase (EC 1.4.3.5), encoded by k141_50_66.

Raffinose Metabolism
- H2O + Raffinose → D-Fructose + Melibiose in the cytosol. Raffinose hydrolyzing enzyme (EC 3.2.1.26), encoded by k141_12_5 or k141_95_5.

Glycogen and sucrose metabolism
- D-Fructose 6-phosphate + UDPglucose → H+ + Sucrose 6-phosphate + UDP in the cytosol. Sucrose phosphate synthase (EC 2.4.1.14), encoded by k141_66_94.

FUM transport
- Fumarate [extracellular space] + Succinate [cytosol] ⇌ Fumarate [cytosol] + Succinate [extracellular space]. Succinate:fumarate antiporter, encoded by k141_84_7.

Thiamin Biosynthesis
- L-Cysteine + 1-deoxy-D-xylulose + L-Tyrosine → 4-Hydroxy-benzyl alcohol + 4-Methyl-5-(2-hydroxyethyl)-thiazole + CO2 + H2O + 2 H+ + Ammonium + Pyruvate in the cytosol. THZSN, encoded by k141_136_163.

Tryptophan metabolism
- 2-Oxoglutarate + L-Tryptophan ⇌ L-Glutamate + Indolepyruvate in the cytosol. Tryptophan transaminase (EC 2.6.1.27), encoded by k141_136_73 or k141_173_42 or k141_68_33 or k141_73_11 or k141_81_21.

Aminosugar metabolism
- H2O + UDP-N-acetyl-D-glucosamine ⇌ N-Acetyl-D-mannosamine + H+ + UDP in the cytosol. UDP-N-acetyl-D-glucosamine 2-epimerase (Hydrolysis) (EC 3.2.1.183, 5.1.3.14, 5.1.3.7), encoded by k141_109_20 or k141_176_104 or k141_27_6 or k141_66_172 or k141_66_70.
- UDP-N-acetyl-D-glucosamine ⇌ UDP-N-acetyl-D-galactosamine in the cytosol. UDP-N-acetylglucosamine 4-epimerase (EC 5.1.3.2, 5.1.3.7), encoded by k141_134_66 or k141_66_172.